AGORA2 Staphylococcus aureus M1044: Tryptophan metabolism
Organism: Staphylococcus aureus M1044
9 reactions and 14 genes.

1. Acetyl Coenzyme A C-Acetyltransferase, EC 2.3.1.9
   2 Acetyl-CoA ⇌ Acetoacetyl-CoA + CoA  (cytosol)
   Genes: (WUU_RS10250 or WUU_RS09220 or WUU_RS04950) or (WUU_RS09220 or WUU_RS10250)

2. anthranilate synthase, EC 4.1.3.27
   chorismate + L-glutamine → anthranilate + L-glutamate + H+ + Pyruvate  (cytosol)
   Genes: 1169260.3.1278_1.peg or 1169260.3.1279_2.peg

3. anthranilate phosphoribosyltransferase, EC 2.4.2.18
   anthranilate + 5-Phospho-alpha-D-ribose 1-diphosphate → Diphosphate + N-(5-Phospho-D-ribosyl)anthranilate  (cytosol)
   Genes: 1169260.3.1280_5.peg

4. phosphoribosylanthranilate isomerase, EC 5.3.1.24
   N-(5-Phospho-D-ribosyl)anthranilate ⇌ 1-(2-Carboxyphenylamino)-1-deoxy-D-ribulose 5-phosphate  (cytosol)
   Genes: 1169260.3.1282_6.peg

5. indole-3-glycerol-phosphate synthase, EC 4.1.1.48
   1-(2-Carboxyphenylamino)-1-deoxy-D-ribulose 5-phosphate + H+ → C-(3-Indolyl)-glycerol 3-phosphate + CO2 + H2O  (cytosol)
   Genes: 1169260.3.1281_9.peg

6. tryptophan synthase (indoleglycerol phosphate), EC 4.2.1.20
   C-(3-Indolyl)-glycerol 3-phosphate + L-serine → Glyceraldehyde 3-phosphate + H2O + L-tryptophan  (cytosol)
   Genes: 1169260.3.1283_11.peg or 1169260.3.1284_10.peg

7. (1S,2R)-1-C-(indol-3-yl)glycerol 3-phosphate, EC 4.2.1.20
   C-(3-Indolyl)-glycerol 3-phosphate ⇌ Glyceraldehyde 3-phosphate + Indole  (cytosol)
   Genes: WUU_RS14140 and WUU_RS14145

8. tryptophan synthase (indole), EC 4.2.1.122, 4.2.1.20
   Indole + L-serine → H2O + L-tryptophan  (cytosol)
   Genes: WUU_RS14140 and WUU_RS14145

9. anthranilate synthase 2, EC 4.1.3.27
   chorismate + Ammonium → anthranilate + H2O + H+ + Pyruvate  (cytosol)
   Genes: WUU_RS14120 and WUU_RS14115